Alternate Carbon and Nitrogen source, D Amino acids Metabolism in Pseudomonas putida KT2440
Subsystem of m9-EX_fru_e:1.32Context_Model (extrevaro/e-merlin), a genome-scale metabolic model of Pseudomonas putida KT2440. It holds 4 reactions and 2 genes.
The model file names no subsystems; reactions are grouped by the subsystem or pathway that their identifiers have in BiGG, VMH, KEGG or MetaCyc, so a group may be only a fragment of its pathway.

1. Delta1 piperideine 2 carboxylate reductase
   1-Pyrroline-2-carboxylate + 2 H+ + Nicotinamide adenine dinucleotide phosphate - reduced -> Nicotinamide adenine dinucleotide phosphate + L-Proline  (cytosol)
   Genes: PP_3591

2. Asparagine racemase
   L-Asparagine <-> D Asparagine  (cytosol)
   Genes: PP_3722

3. Cysteine racemase
   L-Cysteine <-> D-Cysteine  (cytosol)
   Genes: PP_3722

4. Methionine racemase
   L-Methionine <-> D-Methionine  (cytosol)
   Genes: PP_3722

Genes: PP_3591, PP_3722